One subsystem of ModelinRefCondition_hcys_L_c (bgoli/cbmpy-dev), a genome-scale metabolic model of an organism or community that the file does not name: 67 reactions.
The model file names no subsystems; reactions are grouped by the subsystem or pathway that their identifiers have in BiGG, VMH, KEGG or MetaCyc, so a group may be only a fragment of its pathway.

reaction | equation | compartment | EC | gene rule | PMID
thiamine kinase | ATP + Thiamin => ADP + H+ + Thiamin monophosphate | cytosol | 2.7.1.89 | - | -
4-amino-4-deoxychorismate synthase | L-Glutamine + chorismate => L-Glutamate + 4-amino-4-deoxychorismate | cytosol | 2.6.1.85 | - | -
4-aminobenzoate synthase | 4-amino-4-deoxychorismate => H+ + Pyruvate + 4-Aminobenzoate | cytosol | 4.1.3.38 | - | -
1-deoxy-D-xylulose 5-phosphate synthase | H+ + Pyruvate + Glyceraldehyde 3-phosphate => CO2 + 1-deoxy-D-xylulose 5-phosphate | cytosol | 2.2.1.7 | - | -
thiazole phosphate synthesis | ATP + L-Cysteine + 1-deoxy-D-xylulose 5-phosphate + L-Tyrosine => H+ + CO2 + H2O + Diphosphate + AMP + L-Alanine + 4-Hydroxy-benzyl alcohol + 4-Methyl-5-(2-phosphoethyl)-thiazole | cytosol | - | - | -
thiamine-phosphate diphosphorylase | H+ + 4-Methyl-5-(2-phosphoethyl)-thiazole + 2-Methyl-4-amino-5-hydroxymethylpyrimidine diphosphate => Diphosphate + Thiamin monophosphate | cytosol | 2.5.1.3 | - | -
8-amino-7-oxononanoate synthase | H+ + L-Alanine + Pimeloyl-CoA <=> CO2 + CoA + 8-Amino-7-oxononanoate | cytosol | 2.3.1.47 | - | -
Pyridoxine 5'-phosphate synthase | NAD+ + 1-deoxy-D-xylulose 5-phosphate + O-Phospho-4-hydroxy-L-threonine => H+ + NADH + CO2 + 2 H2O + Phosphate + Pyridoxine 5'-phosphate | cytosol | - | - | -
1-deoxy-D-xylulose reductoisomerase | H+ + NADPH + 1-deoxy-D-xylulose 5-phosphate => NADP+ + 2-C-methyl-D-erythritol 4-phosphate | cytosol | 1.1.1.267 | - | -
2-C-methyl-D-erythritol 4-phosphate cytidylyltransferase | H+ + CTP + 2-C-methyl-D-erythritol 4-phosphate => Diphosphate + 4-(cytidine 5'-diphospho)-2-C-methyl-D-erythritol | cytosol | 2.7.7.60 | - | -
4-(cytidine 5'-diphospho)-2-C-methyl-D-erythritol kinase | ATP + 4-(cytidine 5'-diphospho)-2-C-methyl-D-erythritol => ADP + H+ + 2-phospho-4-(cytidine 5'-diphospho)-2-C-methyl-D-erythritol | cytosol | 2.7.1.148 | - | -
2-C-methyl-D-erythritol 2,4-cyclodiphosphate synthase | 2-phospho-4-(cytidine 5'-diphospho)-2-C-methyl-D-erythritol => CMP + 2-C-methyl-D-erythritol 2,4-cyclodiphosphate | cytosol | 4.6.1.12 | - | -
Glutamyl-tRNA synthetase | ATP + L-Glutamate + tRNA (Glu) => Diphosphate + AMP + L-Glutamyl-tRNA(Glu) | cytosol | 6.1.1, 6.1.1.17, 6.1.1.24 | - | -
glutamyl-tRNA reductase | H+ + NADPH + L-Glutamyl-tRNA(Glu) => NADP+ + L-Glutamate 1-semialdehyde + tRNA (Glu) | cytosol | 1.2.1.70 | - | -
gamma-glutamylcysteine synthetase | ATP + L-Glutamate + L-Cysteine => ADP + H+ + Phosphate + gamma-L-Glutamyl-L-cysteine | cytosol | 6.3.2.2 | - | -
glutathione synthetase | ATP + Glycine + gamma-L-Glutamyl-L-cysteine => ADP + H+ + Phosphate + Reduced glutathione | cytosol | 6.3.2.3 | - | -
dihydrofolate synthase | ATP + L-Glutamate + Dihydropteroate => ADP + H+ + Phosphate + 7,8-Dihydrofolate | cytosol | 6.3.2.12, 6.3.2.17 | - | -
dihydrofolate reductase | H+ + NADPH + 7,8-Dihydrofolate <=> NADP+ + 5,6,7,8-Tetrahydrofolate | cytosol | 1.5.1.3 | - | -
aspartate 1-decarboxylase | H+ + L-Aspartate => CO2 + beta-Alanine | cytosol | 4.1.1.11, 4.1.1.15 | - | -
pantothenate synthase | ATP + beta-Alanine + (R)-Pantoate => H+ + Diphosphate + AMP + (R)-Pantothenate | cytosol | 6.3.2.1 | - | -
pantothenate kinase | ATP + (R)-Pantothenate => ADP + H+ + D-4'-Phosphopantothenate | cytosol | 2.7.1.33 | - | -
dephospho-CoA kinase | ATP + Dephospho-CoA => ADP + H+ + CoA | cytosol | 2.7.1.24 | - | -
isochorismate synthase | chorismate <=> Isochorismate | cytosol | 5.4.4.2 | - | -
2-succinyl-6-hydroxy-2,4-cyclohexadiene 1-carboxylate synthase | Isochorismate + Succinate semialdehyde-thiamin diphosphate anion => Pyruvate + Thiamine diphosphate + 2-Succinyl-6-hydroxy-2,4-cyclohexadiene-1-carboxylate | cytosol | - | - | -
O-succinylbenzoate-CoA synthase | 2-Succinyl-6-hydroxy-2,4-cyclohexadiene-1-carboxylate => H2O + o-Succinylbenzoate | cytosol | 4.2.1.113 | - | -
o-succinylbenzoate-CoA ligase | ATP + CoA + o-Succinylbenzoate => Diphosphate + AMP + O-Succinylbenzoyl-CoA | cytosol | 6.2.1.26 | - | -
naphthoate synthase | O-Succinylbenzoyl-CoA => CoA + 1,4-Dihydroxy-2-naphthoate | cytosol | 4.1.3.36 | - | -
2-oxoglutarate decarboxylase | H+ + 2-Oxoglutarate + Thiamine diphosphate => CO2 + Succinate semialdehyde-thiamin diphosphate anion | cytosol | 4.1.1.71 | - | -
nicotinamide-nucleotide adenylyltransferase | ATP + H+ + NMN => NAD+ + Diphosphate | cytosol | 2.7.7.1, 2.7.7.18 | - | -
Biotin synthase | S-Adenosyl-L-methionine + Dethiobiotin + Sulfur => H+ + Biotin + 5'-Deoxyadenosine + L-Methionine | cytosol | 2.8.1.6 | - | -
isopentenyl-diphosphate D-isomerase | Isopentenyl diphosphate <=> Dimethylallyl diphosphate | cytosol | 5.3.3.2 | - | -
dimethylallyltranstransferase | Dimethylallyl diphosphate + Isopentenyl diphosphate => Diphosphate + Geranyl diphosphate | cytosol | 2.5.1.1 | - | -
geranyltranstransferase | Isopentenyl diphosphate + Geranyl diphosphate => Diphosphate + Farnesyl diphosphate | cytosol | 2.5.1.10 | - | -
Heme O synthase | H2O + Protoheme + Farnesyl diphosphate => Diphosphate + Heme O | cytosol | 2.5.1.- | - | -
Heme A synthase | H2O + Heme O => 4 H+ + Heme A | cytosol | 1.3 | - | -
Adenosyl cobinamide phosphate guanyltransferase | H+ + Adenosyl cobinamide phosphate + GTP => Adenosine-GDP-cobinamide + Diphosphate | cytosol | 2.7.7.62 | - | -
Adenosylcobalamin 5'-phosphate synthase | Adenosine-GDP-cobinamide + N1-(alpha-D-ribosyl)-5,6-dimethylbenzimidazole => H+ + Adenosylcobalamin + GMP | cytosol | 2.7.8.26 | - | -
NAD nucleosidase | NAD+ + H2O => H+ + ADPribose + Nicotinamide | cytosol | 3.2.2.5, 3.2.2.6, 3.5.1.- | - | -
L-aspartate oxidase | O2 + L-Aspartate => H+ + Hydrogen peroxide + Iminoaspartate | cytosol | 1.4.3.16 | - | -
quinolinate synthase | Iminoaspartate + Dihydroxyacetone phosphate => 2 H2O + Phosphate + Quinolinate | cytosol | 2.5.1.72 | - | -
nicotinate-nucleotide diphosphorylase (carboxylating) | 2 H+ + 5-Phospho-alpha-D-ribose 1-diphosphate + Quinolinate => CO2 + Diphosphate + Nicotinate D-ribonucleotide | cytosol | 2.4.2.19 | - | -
5-amino-6-(5-phosphoribosylamino)uracil reductase | H+ + NADPH + 5-Amino-6-(5'-phosphoribosylamino)uracil => NADP+ + 5-Amino-6-(5'-phosphoribitylamino)uracil | cytosol | 1.1.1.193 | - | -
pyrimidine phosphatase | H2O + 5-Amino-6-(5'-phosphoribitylamino)uracil => Phosphate + 4-(1-D-Ribitylamino)-5-aminouracil | cytosol | 3.1.3.-, 3.1.3.104 | - | -
riboflavin synthase | 3,4-dihydroxy-2-butanone 4-phosphate + 4-(1-D-Ribitylamino)-5-aminouracil => 2 H2O + Phosphate + 6,7-Dimethyl-8-(1-D-ribityl)lumazine | cytosol | 2.5.1.78, 2.5.1.9 | - | -
riboflavin synthase(b) | 2 6,7-Dimethyl-8-(1-D-ribityl)lumazine => Riboflavin + 4-(1-D-Ribitylamino)-5-aminouracil | cytosol | 2.5.1.9 | - | -
riboflavin kinase | ATP + Riboflavin => ADP + H+ + FMN | cytosol | 2.7.1.26 | - | -
FMN adenylyltransferase | ATP + H+ + FMN => Diphosphate + FAD | cytosol | 2.7.7.2 | - | -
3,4-Dihydroxy-2-butanone-4-phosphate synthase | D-Ribulose 5-phosphate => H+ + 3,4-dihydroxy-2-butanone 4-phosphate + Formate | cytosol | 4.1.99.12 | - | -
phosphopantothenoylcysteine decarboxylase | H+ + N-((R)-4-Phosphopantothenoyl)-L-cysteine => CO2 + Pantetheine 4'-phosphate | cytosol | 4.1.1.36 | - | -
3-methyl-2-oxobutanoate hydroxymethyltransferase | H2O + 3-Methyl-2-oxobutanoate + 5,10-Methylenetetrahydrofolate => 5,6,7,8-Tetrahydrofolate + 2-Dehydropantoate | cytosol | 2.1.2.11 | - | -
2-dehydropantoate 2-reductase | H+ + NADPH + 2-Dehydropantoate => NADP+ + (R)-Pantoate | cytosol | 1.1.1.169 | - | -
porphobilinogen synthase | 2 5-Amino-4-oxopentanoate => H+ + 2 H2O + Porphobilinogen | cytosol | 4.2.1.24 | - | -
hydroxymethylbilane synthase | H2O + 4 Porphobilinogen => 4 Ammonium + Hydroxymethylbilane | cytosol | 2.5.1.61, 4.3.1.8 | - | -
uroporphyrinogen-III synthase | Hydroxymethylbilane => H2O + Uroporphyrinogen III | cytosol | 4.2.1.75 | - | -
uroporphyrinogen methyltransferase | 2 S-Adenosyl-L-methionine + Uroporphyrinogen III => H+ + 2 S-Adenosyl-L-homocysteine + dihydrosirohydrochlorin | cytosol | 2.1.1.107 | - | -
uroporphyrinogen decarboxylase (uroporphyrinogen III) | 4 H+ + Uroporphyrinogen III => 4 CO2 + Coproporphyrinogen III | cytosol | 4.1.1.37 | - | -
coproporphyrinogen oxidase (O2 required) | 2 H+ + O2 + Coproporphyrinogen III => 2 CO2 + 2 H2O + Protoporphyrinogen IX | cytosol | 1.3.3.3 | - | -
protoporphyrinogen oxidase (aerobic) | 1.5 O2 + Protoporphyrinogen IX => 3 H2O + Protoporphyrin | cytosol | 1.3.3.4 | - | -
Ferrochelatase | Fe2+ + Protoporphyrin => 2 H+ + Protoheme | cytosol | 4.99.1.1 | - | -
Oxygen Independent coproporphyrinogen-III oxidase | 2 S-Adenosyl-L-methionine + Coproporphyrinogen III => 2 CO2 + 2 5'-Deoxyadenosine + 2 L-Methionine + Protoporphyrinogen IX | cytosol | 1.3.98.3, 1.3.99.22 | - | -
pyridoxamine 5'-phosphate oxidase | O2 + H2O + Pyridoxamine 5'-phosphate => Ammonium + Hydrogen peroxide + Pyridoxal 5'-phosphate | cytosol | 1.4.3.5 | - | -
Octaprenyl-hydroxybenzoate decarboxylase | H+ + 3-Octaprenyl-4-hydroxybenzoate => CO2 + 2-Octaprenylphenol | cytosol | 4.1.1.98 | - | -
NAD kinase | ATP + NAD+ => ADP + H+ + NADP+ | cytosol | 2.7.1.23 | - | -
adenosylcobyric acid synthase (glutamine-hydrolysing) | 4 ATP + 4 H2O + Adenosyl cobyrinate diamide + 4 L-Glutamine => 4 ADP + 4 H+ + 4 Phosphate + 4 L-Glutamate + Adenosyl cobyrinate hexaamide, Adenosylcobyric acid | cytosol | 6.3.5.10 | - | -
GTP cyclohydrolase I | H2O + GTP => H+ + Formate + 2-Amino-4-hydroxy-6-(erythro-1,2,3-trihydroxypropyl)dihydropteridine triphosphate | cytosol | 3.5.4.16 | - | -
Dihydroneopterin triphosphate pyrophosphatase | H2O + 2-Amino-4-hydroxy-6-(erythro-1,2,3-trihydroxypropyl)dihydropteridine triphosphate => H+ + Diphosphate + Dihydroneopterin monophosphate | cytosol | 3.6.1.67 | - | -
Dihydroneopterin monophosphate dephosphorylase | H2O + Dihydroneopterin monophosphate => Phosphate + Dihydroneopterin | cytosol | 3.6.1, 3.6.1.- | - | -

Subsystem: Cofactor and Prosthetic Group Biosynthesis